Pantoea.dispersa_18_model (LanCong07/maize): Pentose phosphate pathway
Organism: Pantoea dispersa
4 reactions.
The model file names no subsystems; reactions are grouped by the subsystem or pathway that their identifiers have in BiGG, VMH, KEGG or MetaCyc, so a group may be only a fragment of its pathway.

reaction | equation | compartment | EC | gene rule | PMID
RPI: Ribose-5-phosphate isomerase | Alpha-D-Ribose 5-phosphate <=> D-Ribulose 5-phosphate | cytosol | 5.3.1.6 | - | -
RPE: Ribulose 5-phosphate 3-epimerase | D-Ribulose 5-phosphate <=> D-Xylulose 5-phosphate | cytosol | 5.1.3.1 | - | -
TKT1: Transketolase | Alpha-D-Ribose 5-phosphate + D-Xylulose 5-phosphate <=> Glyceraldehyde 3-phosphate + Sedoheptulose 7-phosphate | cytosol | 2.2.1.1 | - | -
TALA: Transaldolase | Glyceraldehyde 3-phosphate + Sedoheptulose 7-phosphate <=> D-Erythrose 4-phosphate + D-Fructose 6-phosphate | cytosol | 2.2.1.2 | - | -